Biosynthesis of cofactors - Acinetobacter sp. BHS4 (part 1 of 2)
KEGG pathway acie01240
Organism: Acinetobacter sp. BHS4 (Prokaryotes > Bacteria > other Gammaproteobacteria > Acinetobacter)
The steps and any description are KEGG's general ones. This genome's genes are matched to them by orthology.
Class: Pathway map

## Heme biosynthesis, plants and bacteria, glutamate => heme (module M00121, complete in this genome)
1) L-Glutamate => L-Glutamyl-tRNA(Glu). tRNA(Glu) + L-Glutamate + ATP <=> L-Glutamyl-tRNA(Glu) + Diphosphate + AMP (R05578, EC 6.1.1.17). Catalysed by glutamyl-tRNA synthetase: KIP84_01530.
2) L-Glutamyl-tRNA(Glu) => (S)-4-Amino-5-oxopentanoate. L-Glutamyl-tRNA(Glu) + NADPH + H+ <=> (S)-4-Amino-5-oxopentanoate + tRNA(Glu) + NADP+ (R04109, EC 1.2.1.70). Catalysed by glutamyl-tRNA reductase: hemA (KIP84_14360).
3) (S)-4-Amino-5-oxopentanoate => 5-Aminolevulinate. 5-Aminolevulinate <=> (S)-4-Amino-5-oxopentanoate (R02272, EC 5.4.3.8). Catalysed by glutamate-1-semialdehyde 2,1-aminomutase: hemL (KIP84_05080).
4) 5-Aminolevulinate => Porphobilinogen. 2 5-Aminolevulinate <=> Porphobilinogen + 2 H2O (R00036, EC 4.2.1.24). Catalysed by porphobilinogen synthase: hemB (KIP84_14030).
5) Porphobilinogen => Hydroxymethylbilane. 4 Porphobilinogen + H2O <=> Hydroxymethylbilane + 4 Ammonia (R00084, EC 2.5.1.61). Catalysed by hydroxymethylbilane synthase: hemC (KIP84_17280).
6) Hydroxymethylbilane => Uroporphyrinogen III. Hydroxymethylbilane <=> Uroporphyrinogen III + H2O (R03165, EC 4.2.1.75). Catalysed by uroporphyrinogen-III synthase: KIP84_17275.
7) Uroporphyrinogen III => Coproporphyrinogen III. Uroporphyrinogen III <=> Coproporphyrinogen III + 4 CO2 (R03197, EC 4.1.1.37). Catalysed by uroporphyrinogen decarboxylase: hemE (KIP84_05430).
8) Coproporphyrinogen III => Protoporphyrinogen IX. Coproporphyrinogen III + Oxygen <=> Protoporphyrinogen IX + 2 CO2 + 2 H2O (R03220, EC 1.3.3.3). Catalysed by coproporphyrinogen III oxidase: hemF (KIP84_02050).
9) Protoporphyrinogen IX => Protoporphyrin. Protoporphyrinogen IX + 3 Acceptor <=> Protoporphyrin + 3 Reduced acceptor (R12605, EC 1.3.99.-). Catalysed by protoporphyrinogen IX oxidase: hemJ (KIP84_14245).
10) Protoporphyrin => Heme. Protoporphyrin + Fe2+ <=> Heme + 2 H+ (R00310, EC 4.98.1.1). Catalysed by protoporphyrin/coproporphyrin ferrochelatase: hemH (KIP84_16675).

## Pimeloyl-ACP biosynthesis, BioC-BioH pathway, malonyl-ACP => pimeloyl-ACP (module M00572, complete in this genome)
1) Malonyl-[acyl-carrier protein] => Malonyl-[acp] methyl ester. S-Adenosyl-L-methionine + Malonyl-[acyl-carrier protein] <=> S-Adenosyl-L-homocysteine + Malonyl-[acp] methyl ester (R09543, EC 2.1.1.197). Catalysed by malonyl-CoA O-methyltransferase: bioC (KIP84_14505).
2) Malonyl-[acp] methyl ester => 3-Ketoglutaryl-[acp] methyl ester. Malonyl-[acp] methyl ester + Malonyl-[acyl-carrier protein] <=> 3-Ketoglutaryl-[acp] methyl ester + CO2 + Acyl-carrier protein (R10115, EC 2.3.1.179, 2.3.1.41). Catalysed by 3-oxoacyl-[acyl-carrier-protein] synthase I: KIP84_14240, KIP84_15960; 3-oxoacyl-[acyl-carrier-protein] synthase II: KIP84_15945.
3) 3-Ketoglutaryl-[acp] methyl ester => 3-Hydroxyglutaryl-[acp] methyl ester. 3-Ketoglutaryl-[acp] methyl ester + NADPH + H+ <=> 3-Hydroxyglutaryl-[acp] methyl ester + NADP+ (R10116, EC 1.1.1.100). Catalysed by 3-oxoacyl-[acyl-carrier protein] reductase: KIP84_07070, KIP84_08100, KIP84_10430, fabG (KIP84_14455), KIP84_15950.
4) 3-Hydroxyglutaryl-[acp] methyl ester => Enoylglutaryl-[acp] methyl ester. 3-Hydroxyglutaryl-[acp] methyl ester <=> Enoylglutaryl-[acp] methyl ester + H2O (R10117, EC 4.2.1.59). Catalysed by 3-hydroxyacyl-[acyl-carrier-protein] dehydratase: fabZ (KIP84_07530).
5) Enoylglutaryl-[acp] methyl ester => Glutaryl-[acp] methyl ester. Enoylglutaryl-[acp] methyl ester + NADPH + H+ <=> Glutaryl-[acp] methyl ester + NADP+ (R10118, EC 1.3.1.10). Catalysed by enoyl-[acyl-carrier protein] reductase I: KIP84_15900.
6) Glutaryl-[acp] methyl ester => 3-Ketopimeloyl-[acp] methyl ester. Glutaryl-[acp] methyl ester + Malonyl-[acyl-carrier protein] <=> 3-Ketopimeloyl-[acp] methyl ester + CO2 + Acyl-carrier protein (R10119, EC 2.3.1.179, 2.3.1.41). Catalysed by 3-oxoacyl-[acyl-carrier-protein] synthase I: KIP84_14240, KIP84_15960; 3-oxoacyl-[acyl-carrier-protein] synthase II: KIP84_15945.
7) 3-Ketopimeloyl-[acp] methyl ester => 3-Hydroxypimeloyl-[acp] methyl ester. 3-Ketopimeloyl-[acp] methyl ester + NADPH + H+ <=> 3-Hydroxypimeloyl-[acp] methyl ester + NADP+ (R10120, EC 1.1.1.100). Catalysed by 3-oxoacyl-[acyl-carrier protein] reductase: KIP84_07070, KIP84_08100, KIP84_10430, fabG, KIP84_15950.
8) 3-Hydroxypimeloyl-[acp] methyl ester => Enoylpimeloyl-[acp] methyl ester. 3-Hydroxypimeloyl-[acp] methyl ester <=> Enoylpimeloyl-[acp] methyl ester + H2O (R10121, EC 4.2.1.59). Catalysed by 3-hydroxyacyl-[acyl-carrier-protein] dehydratase: fabZ.
9) Enoylpimeloyl-[acp] methyl ester => Pimeloyl-[acyl-carrier protein] methyl ester. Enoylpimeloyl-[acp] methyl ester + NADPH + H+ <=> Pimeloyl-[acyl-carrier protein] methyl ester + NADP+ (R10122, EC 1.3.1.10). Catalysed by enoyl-[acyl-carrier protein] reductase I: KIP84_15900.
10) Pimeloyl-[acyl-carrier protein] methyl ester => Pimeloyl-[acyl-carrier protein]. Pimeloyl-[acyl-carrier protein] methyl ester + H2O <=> Pimeloyl-[acyl-carrier protein] + Methanol (R09725, EC 3.1.1.85). Catalysed by pimeloyl-[acyl-carrier protein] methyl ester esterase: KIP84_14520.

## Siroheme biosynthesis, glutamyl-tRNA => siroheme (module M00846, complete in this genome)
1) L-Glutamyl-tRNA(Glu) => (S)-4-Amino-5-oxopentanoate. Reaction R04109 (hemA), as in step 2 of module M00121.
2) (S)-4-Amino-5-oxopentanoate => 5-Aminolevulinate. Reaction R02272 (hemL), as in step 3 of module M00121.
3) 5-Aminolevulinate => Porphobilinogen. Reaction R00036 (hemB), as in step 4 of module M00121.
4) Porphobilinogen => Hydroxymethylbilane. Reaction R00084 (hemC), as in step 5 of module M00121.
5) Hydroxymethylbilane => Uroporphyrinogen III. Reaction R03165 (KIP84_17275), as in step 6 of module M00121.
6) Uroporphyrinogen III => Precorrin 2. 2 S-Adenosyl-L-methionine + Uroporphyrinogen III <=> 2 S-Adenosyl-L-homocysteine + Precorrin 2 (R03194, EC 2.1.1.107). Catalysed by uroporphyrin-III C-methyltransferase / precorrin-2 dehydrogenase / sirohydrochlorin ferrochelatase: cysG (KIP84_03915).
7) Precorrin 2 => Sirohydrochlorin. Precorrin 2 + NAD+ <=> Sirohydrochlorin + NADH + H+ (R03947, EC 1.3.1.76). Catalysed by uroporphyrin-III C-methyltransferase / precorrin-2 dehydrogenase / sirohydrochlorin ferrochelatase: cysG.
8) Sirohydrochlorin => Siroheme. Siroheme + 2 H+ <=> Fe2+ + Sirohydrochlorin (R02864, EC 4.99.1.4). Catalysed by uroporphyrin-III C-methyltransferase / precorrin-2 dehydrogenase / sirohydrochlorin ferrochelatase: cysG.

## Tetrahydrofolate biosynthesis, GTP => THF (module M00126, complete in this genome)
1) GTP => Formamidopyrimidine nucleoside triphosphate. GTP + H2O <=> Formamidopyrimidine nucleoside triphosphate (R00428, EC 3.5.4.16). Catalysed by GTP cyclohydrolase IA: folE (KIP84_05455); GTP cyclohydrolase IB: KIP84_11455.
2) Formamidopyrimidine nucleoside triphosphate => 2,5-Diaminopyrimidine nucleoside triphosphate. Formamidopyrimidine nucleoside triphosphate + H2O <=> 2,5-Diaminopyrimidine nucleoside triphosphate + Formate (R05046, EC 3.5.4.16). Catalysed by GTP cyclohydrolase IA: folE; GTP cyclohydrolase IB: KIP84_11455.
3) 2,5-Diaminopyrimidine nucleoside triphosphate <=> 2,5-Diamino-6-(5'-triphosphoryl-3',4'-trihydroxy-2'-oxopentyl)-amino-4-oxopyrimidine (R05048, EC 3.5.4.16). Catalysed by GTP cyclohydrolase IA: folE; GTP cyclohydrolase IB: KIP84_11455.
4) 2,5-Diamino-6-(5'-triphosphoryl-3',4'-trihydroxy-2'-oxopentyl)-amino-4-oxopyrimidine => 7,8-Dihydroneopterin 3'-triphosphate. 7,8-Dihydroneopterin 3'-triphosphate + H2O <=> 2,5-Diamino-6-(5'-triphosphoryl-3',4'-trihydroxy-2'-oxopentyl)-amino-4-oxopyrimidine (R04639, EC 3.5.4.16). Catalysed by GTP cyclohydrolase IA: folE; GTP cyclohydrolase IB: KIP84_11455.
5) 7,8-Dihydroneopterin 3'-triphosphate => Dihydroneopterin phosphate. Reaction R04638. No gene is listed for this step.
6) Dihydroneopterin phosphate => 7,8-Dihydroneopterin. Reaction R04621. No gene is listed for this step.
* Alternative to steps 5-6: 7,8-Dihydroneopterin 3'-triphosphate => 7,8-Dihydroneopterin. 7,8-Dihydroneopterin 3'-triphosphate + 3 H2O <=> 7,8-Dihydroneopterin + 3 Orthophosphate (R04620, EC 3.1.3.1). Catalysed by alkaline phosphatase D: KIP84_04200.
7) 7,8-Dihydroneopterin => 6-(Hydroxymethyl)-7,8-dihydropterin. 7,8-Dihydroneopterin <=> Glycolaldehyde + 6-(Hydroxymethyl)-7,8-dihydropterin (R03504, EC 4.1.2.25). Catalysed by 7,8-dihydroneopterin aldolase/epimerase/oxygenase: folB (KIP84_06595).
8) 6-(Hydroxymethyl)-7,8-dihydropterin => 6-Hydroxymethyl-7,8-dihydropterin diphosphate. ATP + 6-(Hydroxymethyl)-7,8-dihydropterin <=> AMP + 6-Hydroxymethyl-7,8-dihydropterin diphosphate (R03503, EC 2.7.6.3). Catalysed by 2-amino-4-hydroxy-6-hydroxymethyldihydropteridine diphosphokinase: KIP84_06600, folK (KIP84_15475).
9) From the product of step 7: 6-(Hydroxymethyl)-7,8-dihydropterin => Dihydropteroate. 6-(Hydroxymethyl)-7,8-dihydropterin + 4-Aminobenzoate <=> Dihydropteroate + H2O (R03066, EC 2.5.1.15). Catalysed by dihydropteroate synthase: folP (KIP84_04180).
10) From the product of step 8: 6-Hydroxymethyl-7,8-dihydropterin diphosphate => Dihydropteroate. 6-Hydroxymethyl-7,8-dihydropterin diphosphate + 4-Aminobenzoate <=> Diphosphate + Dihydropteroate (R03067, EC 2.5.1.15). Catalysed by dihydropteroate synthase: folP.
11) Dihydropteroate => Dihydrofolate. ATP + Dihydropteroate + L-Glutamate <=> ADP + Orthophosphate + Dihydrofolate (R02237, EC 6.3.2.12, 6.3.2.17). Catalysed by dihydrofolate synthase / folylpolyglutamate synthase: folC (KIP84_03090).
12) Dihydrofolate <=> Tetrahydrofolate. Tetrahydrofolate + NAD+ <=> Dihydrofolate + NADH + H+ (R00936, EC 1.5.1.3). Catalysed by dihydrofolate reductase: KIP84_16280. Alternatively: Tetrahydrofolate + NADP+ <=> Dihydrofolate + NADPH + H+ (R00939, EC 1.5.1.3). Catalysed by dihydrofolate reductase: KIP84_16280.

## Pyrimidine ribonucleotide biosynthesis, UMP => UDP/UTP,CDP/CTP (module M00052, complete in this genome)
1) UMP <=> UDP. ATP + UMP <=> ADP + UDP (R00158, EC 2.7.4.22). Catalysed by uridylate kinase: pyrH (KIP84_07485).
2) UDP <=> UTP. ATP + UDP <=> ADP + UTP (R00156, EC 2.7.4.6). Catalysed by nucleoside-diphosphate kinase: ndk (KIP84_16075).
3) UTP => CTP. ATP + UTP + Ammonia <=> ADP + Orthophosphate + CTP (R00571, EC 6.3.4.2). Catalysed by CTP synthase: KIP84_07900. Alternatively: ATP + UTP + L-Glutamine + H2O <=> ADP + Orthophosphate + CTP + L-Glutamate (R00573, EC 6.3.4.2). Catalysed by CTP synthase: KIP84_07900.
4) CTP <=> CDP. ATP + CDP <=> ADP + CTP (R00570, EC 2.7.4.6). Catalysed by nucleoside-diphosphate kinase: ndk.

## Coenzyme A biosynthesis, pantothenate => CoA (module M00120, complete in this genome)
1) Pantothenate => D-4'-Phosphopantothenate. ATP + Pantothenate <=> ADP + D-4'-Phosphopantothenate (R03018, EC 2.7.1.33). Catalysed by type III pantothenate kinase: KIP84_14575.
2) D-4'-Phosphopantothenate => (R)-4'-Phosphopantothenoyl-L-cysteine. CTP + D-4'-Phosphopantothenate + L-Cysteine <=> CMP + Diphosphate + (R)-4'-Phosphopantothenoyl-L-cysteine (R04231, EC 6.3.2.5). Catalysed by phosphopantothenoylcysteine decarboxylase / phosphopantothenate---cysteine ligase: coaBC (KIP84_02835).
3) (R)-4'-Phosphopantothenoyl-L-cysteine => Pantetheine 4'-phosphate. (R)-4'-Phosphopantothenoyl-L-cysteine <=> Pantetheine 4'-phosphate + CO2 (R03269, EC 4.1.1.36). Catalysed by phosphopantothenoylcysteine decarboxylase / phosphopantothenate---cysteine ligase: coaBC.
4) Pantetheine 4'-phosphate => Dephospho-CoA. ATP + Pantetheine 4'-phosphate <=> Diphosphate + Dephospho-CoA (R03035, EC 2.7.7.3). Catalysed by pantetheine-phosphate adenylyltransferase: coaD (KIP84_14325).
5) Dephospho-CoA => CoA. ATP + Dephospho-CoA <=> ADP + CoA (R00130, EC 2.7.1.24). Catalysed by dephospho-CoA kinase: coaE (KIP84_16950).

## Biotin biosynthesis, pimeloyl-ACP/CoA => biotin (module M00123, complete in this genome)
1) Pimeloyl-[acyl-carrier protein] => 8-Amino-7-oxononanoate. Pimeloyl-[acyl-carrier protein] + L-Alanine <=> 8-Amino-7-oxononanoate + Acyl-carrier protein + CO2 (R10124, EC 2.3.1.47). Catalysed by 8-amino-7-oxononanoate synthase: KIP84_14510.
2) New starting compound: Pimeloyl-CoA => 8-Amino-7-oxononanoate. Pimeloyl-CoA + L-Alanine <=> 8-Amino-7-oxononanoate + CoA + CO2 (R03210, EC 2.3.1.47). Catalysed by 8-amino-7-oxononanoate synthase: KIP84_14510.
3) 8-Amino-7-oxononanoate => 7,8-Diaminononanoate. S-Adenosyl-L-methionine + 8-Amino-7-oxononanoate <=> S-Adenosyl-4-methylthio-2-oxobutanoate + 7,8-Diaminononanoate (R03231, EC 2.6.1.62). Catalysed by adenosylmethionine---8-amino-7-oxononanoate aminotransferase: bioA (KIP84_14515).
4) 7,8-Diaminononanoate => Dethiobiotin. ATP + 7,8-Diaminononanoate + CO2 <=> ADP + Orthophosphate + Dethiobiotin (R03182, EC 6.3.3.3). Catalysed by dethiobiotin synthetase: bioD (KIP84_14500).
5) Dethiobiotin => Biotin. Dethiobiotin + Sulfur donor + 2 S-Adenosyl-L-methionine + 2 e- + 2 H+ <=> Biotin + 2 L-Methionine + 2 5'-Deoxyadenosine (R01078, EC 2.8.1.6). Catalysed by biotin synthase: bioB (KIP84_09905).

## Adenine ribonucleotide biosynthesis, IMP => ADP,ATP (module M00049, complete in this genome)
1) IMP => N6-(1,2-Dicarboxyethyl)-AMP. GTP + IMP + L-Aspartate <=> GDP + Orthophosphate + N6-(1,2-Dicarboxyethyl)-AMP (R01135, EC 6.3.4.4). Catalysed by adenylosuccinate synthase: KIP84_12355.
2) N6-(1,2-Dicarboxyethyl)-AMP => AMP. N6-(1,2-Dicarboxyethyl)-AMP <=> Fumarate + AMP (R01083, EC 4.3.2.2). Catalysed by adenylosuccinate lyase: purB (KIP84_05190).
3) AMP => ADP. ATP + AMP <=> 2 ADP (R00127, EC 2.7.4.3). Catalysed by adenylate kinase: adk (KIP84_13370).
4) ADP => ATP. ATP + NDP <=> ADP + Nucleoside triphosphate (R00331, EC 2.7.4.6). Catalysed by nucleoside-diphosphate kinase: ndk.

## Lipoic acid biosynthesis, plants and bacteria, octanoyl-ACP => dihydrolipoyl-E2/H (module M00881, complete in this genome)
1) Octanoyl-[acp] => [Lipoyl-carrier protein E2]-N6-octanoyl-L-lysine. Octanoyl-[acp] + Lipoyl-carrier protein E2 <=> [Lipoyl-carrier protein E2]-N6-octanoyl-L-lysine + Acyl-carrier protein (R12427, EC 2.3.1.181). Catalysed by lipoyl(octanoyl) transferase: lipB (KIP84_03950).
2) [Lipoyl-carrier protein E2]-N6-octanoyl-L-lysine => Enzyme N6-(dihydrolipoyl)lysine. [Lipoyl-carrier protein E2]-N6-octanoyl-L-lysine + [Fe-S] cluster scaffold protein carrying a [4Fe-4S]2+ cluster + 2 S-Adenosyl-L-methionine + 2 Reduced [2Fe-2S] ferredoxin + 8 H+ <=> Enzyme N6-(dihydrolipoyl)lysine + [Fe-S] cluster scaffold protein + 2 Hydrogen sulfide + 4 Fe2+ + 2 L-Methionine + 2 5'-Deoxyadenosine + 2 Oxidized [2Fe-2S] ferredoxin (R12423, EC 2.8.1.8). Catalysed by lipoyl synthase: lipA (KIP84_05610), lipA (KIP84_09100).
3) From the substrate of step 1: Octanoyl-[acp] => [Glycine cleavage system H]-N6-octanoyl-L-lysine. Octanoyl-[acp] + Glycine cleavage system H <=> [Glycine cleavage system H]-N6-octanoyl-L-lysine + Acyl-carrier protein (R12428, EC 2.3.1.181). Catalysed by lipoyl(octanoyl) transferase: lipB.
4) [Glycine cleavage system H]-N6-octanoyl-L-lysine => Dihydrolipoylprotein. [Glycine cleavage system H]-N6-octanoyl-L-lysine + [Fe-S] cluster scaffold protein carrying a [4Fe-4S]2+ cluster + 2 S-Adenosyl-L-methionine + 2 Reduced [2Fe-2S] ferredoxin + 8 H+ <=> Dihydrolipoylprotein + [Fe-S] cluster scaffold protein + 2 Hydrogen sulfide + 4 Fe2+ + 2 L-Methionine + 2 5'-Deoxyadenosine + 2 Oxidized [2Fe-2S] ferredoxin (R12424, EC 2.8.1.8). Catalysed by lipoyl synthase: lipA.

## Glutathione biosynthesis, glutamate => glutathione (module M00118, complete in this genome)
1) L-Glutamate => gamma-L-Glutamyl-L-cysteine. ATP + L-Glutamate + L-Cysteine <=> ADP + Orthophosphate + gamma-L-Glutamyl-L-cysteine (R00894, EC 6.3.2.2). Catalysed by glutamate---cysteine ligase: gshA (KIP84_00580).
2) gamma-L-Glutamyl-L-cysteine => Glutathione. ATP + gamma-L-Glutamyl-L-cysteine + Glycine <=> ADP + Orthophosphate + Glutathione (R00497, EC 6.3.2.3). Catalysed by glutathione synthase: gshB (KIP84_00740).

## Riboflavin biosynthesis, plants and bacteria, GTP => riboflavin/FMN/FAD (module M00125, partly present)
1) GTP => 2,5-Diamino-6-(5-phospho-D-ribosylamino)pyrimidin-4(3H)-one. GTP + 4 H2O <=> Formate + 2,5-Diamino-6-(5-phospho-D-ribosylamino)pyrimidin-4(3H)-one + 2 Orthophosphate (R00425, EC 3.5.4.25). Catalysed by GTP cyclohydrolase II: ribA (KIP84_02055); 3,4-dihydroxy 2-butanone 4-phosphate synthase / GTP cyclohydrolase II: ribB (KIP84_00470).
2) 2,5-Diamino-6-(5-phospho-D-ribosylamino)pyrimidin-4(3H)-one => 5-Amino-6-(5'-phosphoribosylamino)uracil. 2,5-Diamino-6-(5-phospho-D-ribosylamino)pyrimidin-4(3H)-one + H2O <=> 5-Amino-6-(5'-phosphoribosylamino)uracil + Ammonia (R03459, EC 3.5.4.26). Catalysed by diaminohydroxyphosphoribosylaminopyrimidine deaminase / 5-amino-6-(5-phosphoribosylamino)uracil reductase: ribD (KIP84_17475).
3) 5-Amino-6-(5'-phosphoribosylamino)uracil => 5-Amino-6-(5'-phospho-D-ribitylamino)uracil. 5-Amino-6-(5'-phospho-D-ribitylamino)uracil + NADP+ <=> 5-Amino-6-(5'-phosphoribosylamino)uracil + NADPH + H+ (R03458, EC 1.1.1.193). Catalysed by diaminohydroxyphosphoribosylaminopyrimidine deaminase / 5-amino-6-(5-phosphoribosylamino)uracil reductase: ribD.
4) 5-Amino-6-(5'-phospho-D-ribitylamino)uracil => 5-Amino-6-(1-D-ribitylamino)uracil. Reaction R07280. No gene is listed for this step.
5) New starting compound: D-Ribulose 5-phosphate => L-3,4-Dihydroxybutan-2-one 4-phosphate. D-Ribulose 5-phosphate <=> L-3,4-Dihydroxybutan-2-one 4-phosphate + Formate (R07281, EC 4.1.99.12). Catalysed by 3,4-dihydroxy 2-butanone 4-phosphate synthase: ribB (KIP84_14430); 3,4-dihydroxy 2-butanone 4-phosphate synthase / GTP cyclohydrolase II: ribB.
6) 5-Amino-6-(1-D-ribitylamino)uracil + L-3,4-Dihydroxybutan-2-one 4-phosphate => 6,7-Dimethyl-8-(D-ribityl)lumazine. 5-Amino-6-(1-D-ribitylamino)uracil + L-3,4-Dihydroxybutan-2-one 4-phosphate <=> 6,7-Dimethyl-8-(D-ribityl)lumazine + 2 H2O + Orthophosphate (R04457, EC 2.5.1.78). Catalysed by 6,7-dimethyl-8-ribityllumazine synthase: ribE (KIP84_00465).
7) 6,7-Dimethyl-8-(D-ribityl)lumazine => Riboflavin. 2 6,7-Dimethyl-8-(D-ribityl)lumazine <=> Riboflavin + 5-Amino-6-(1-D-ribitylamino)uracil (R00066, EC 2.5.1.9). Catalysed by riboflavin synthase: KIP84_17465.
8) Riboflavin => FMN. ATP + Riboflavin <=> ADP + FMN (R00549, EC 2.7.1.26). Catalysed by riboflavin kinase / FMN adenylyltransferase: ribF (KIP84_18455).
9) FMN => FAD. ATP + FMN <=> Diphosphate + FAD (R00161, EC 2.7.7.2). Catalysed by riboflavin kinase / FMN adenylyltransferase: ribF.

## Ubiquinone biosynthesis, prokaryotes, chorismate (+ polyprenyl-PP) => ubiquinol (module M00117, partly present)
1) Chorismate <=> 4-Hydroxybenzoate. 4-Hydroxybenzoate + Pyruvate <=> Chorismate (R01302, EC 4.1.3.40). Catalysed by chorismate lyase: KIP84_05510.
2) 4-Hydroxybenzoate + all-trans-Polyprenyl diphosphate => 4-Hydroxy-3-polyprenylbenzoate. all-trans-Polyprenyl diphosphate + 4-Hydroxybenzoate <=> 4-Hydroxy-3-polyprenylbenzoate + Diphosphate (R05000, EC 2.5.1.39). Catalysed by 4-hydroxybenzoate polyprenyltransferase: ubiA (KIP84_05515).
3) 4-Hydroxy-3-polyprenylbenzoate => 2-Polyprenylphenol. Reaction R04985. No gene is listed for this step.
4) 2-Polyprenylphenol => 2-Polyprenyl-6-hydroxyphenol. 2-Polyprenylphenol + NADPH + H+ + Oxygen <=> 2-Polyprenyl-6-hydroxyphenol + NADP+ + H2O (R08768, EC 1.14.13.240). Catalysed by 2-polyprenylphenol 6-hydroxylase: KIP84_13250.
5) 2-Polyprenyl-6-hydroxyphenol => 2-Polyprenyl-6-methoxyphenol. 2-Polyprenyl-6-hydroxyphenol + S-Adenosyl-L-methionine <=> 2-Polyprenyl-6-methoxyphenol + S-Adenosyl-L-homocysteine (R08769, EC 2.1.1.222). Catalysed by 2-polyprenyl-6-hydroxyphenyl methylase / 3-demethylubiquinone-9 3-methyltransferase: ubiG (KIP84_18385).
6) 2-Polyprenyl-6-methoxyphenol => 2-Methoxy-6-all-trans-polyprenyl-1,4-benzoquinol. 2-Polyprenyl-6-methoxyphenol + Oxygen <=> 2-Methoxy-6-all-trans-polyprenyl-1,4-benzoquinol + H2O (R12658, EC 1.14.13.-). Catalysed by 2-octaprenyl-6-methoxyphenol hydroxylase: ubiH (KIP84_13255).
7) 2-Methoxy-6-all-trans-polyprenyl-1,4-benzoquinol => 5-Methoxy-2-methyl-3-(all-trans-polyprenyl)benzene-1,4-diol. S-Adenosyl-L-methionine + 2-Methoxy-6-all-trans-polyprenyl-1,4-benzoquinol <=> S-Adenosyl-L-homocysteine + 5-Methoxy-2-methyl-3-(all-trans-polyprenyl)benzene-1,4-diol (R09737, EC 2.1.1.201). Catalysed by demethylmenaquinone methyltransferase / 2-methoxy-6-polyprenyl-1,4-benzoquinol methylase: ubiE (KIP84_16820).
